One subsystem of Path2Models BMID000000141206, a genome-scale metabolic model of Bacillus subtilis subsp. spizizenii (strain ATCC 23059 / NRRL B-14472 / W23): 23 reactions and 17 genes.
The model assigns no subsystems; reactions are grouped by the KEGG pathway of their KEGG reaction, so a group may be only a fragment of its pathway. Arrows are two-way because the pipeline did not curate directions.

1. 5,10-Methylenetetrahydrofolate:dUMP C-methyltransferase, EC 2.1.1.45
   (6R)-5,10-methylenetetrahydrofolate + dUMP <-> dTMP + dihydrofolate(2-)  (intracellular)
   Genes: BSUW23_09080 or BSUW23_10675

2. 5,6,7,8-tetrahydrofolate:NAD+ oxidoreductase, EC 1.5.1.3
   H(+) + NADH(2-) + dihydrofolate(2-) <-> (6S)-5,6,7,8-tetrahydrofolate + NAD(+)  (intracellular)
   Genes: BSUW23_10670

3. dihydrofolate:NAD+ oxidoreductase, EC 1.5.1.3
   H(+) + NADH(2-) + folate <-> dihydrofolate(2-) + NAD(+)  (intracellular)
   Genes: BSUW23_10670

4. 5,6,7,8-tetrahydrofolate:NADP+ oxidoreductase, EC 1.5.1.3
   H(+) + dihydrofolate(2-) + NADPH <-> NADP(+) + (6S)-5,6,7,8-tetrahydrofolate  (intracellular)
   Genes: BSUW23_10670

5. dihydrofolate:NADP+ oxidoreductase, EC 1.5.1.3
   H(+) + NADPH + folate <-> dihydrofolate(2-) + NADP(+)  (intracellular)
   Genes: BSUW23_10670

6. 5,10-methylenetetrahydrofolate:NADP+ oxidoreductase, EC 1.5.1.5
   (6R)-5,10-methylenetetrahydrofolate + NADP(+) <-> (6R)-5,10-methenyltetrahydrofolate + NADPH  (intracellular)
   Genes: BSUW23_12035

7. R04326, EC 2.1.2.2
   H2O + N(1)-(5-phospho-D-ribosyl)glycinamide(1-) + (6R)-5,10-methenyltetrahydrofolate <-> 2 H(+) + N(2)-formyl-N(1)-(5-phospho-D-ribosyl)glycinamide(2-) + (6S)-5,6,7,8-tetrahydrofolate  (intracellular)
   Genes: BSUW23_01135 or BSUW23_03300

8. 10-Formyltetrahydrofolate:5'-phosphoribosylglycinamide formyltransferase, EC 2.1.2.2
   H(+) + N(2)-formyl-N(1)-(5-phospho-D-ribosyl)glycinamide(2-) + (6S)-5,6,7,8-tetrahydrofolate <-> 10-formyltetrahydrofolate(2-) + N(1)-(5-phospho-D-ribosyl)glycinamide(1-)  (intracellular)
   Genes: BSUW23_01135 or BSUW23_03300 or BSUW23_03305

9. 10-Formyltetrahydrofolate:5'-phosphoribosyl-5-amino-4-imidazolecarboxamide formyltransferase, EC 2.1.2.3
   10-formyltetrahydrofolate(2-) + 5-amino-1-(5-phospho-D-ribosyl)imidazole-4-carboxamide(2-) <-> 5-formamido-1-(5-phospho-D-ribosyl)imidazole-4-carboxamide(2-) + (6S)-5,6,7,8-tetrahydrofolate  (intracellular)
   Genes: BSUW23_03305 or BSUW23_01135 or BSUW23_03300

10. 5,10-Methylenetetrahydrofolate:glycine hydroxymethyltransferase, EC 2.1.2.1
   (6R)-5,10-methylenetetrahydrofolate + H2O + glycine <-> L-serine + (6S)-5,6,7,8-tetrahydrofolate  (intracellular)
   Genes: BSUW23_18210 or BSUW23_12165

11. S-aminomethyldihydrolipoylprotein:(6S)-tetrahydrofolate aminomethyltransferase (ammonia-forming), EC 2.1.2.10
   NH4(+) + dihydrolipoylprotein + (6R)-5,10-methylenetetrahydrofolate <-> (6S)-5,6,7,8-tetrahydrofolate + S(8)-aminomethyldihydrolipoylprotein  (intracellular)
   Genes: BSUW23_12165 or BSUW23_18210

12. 10-Formyltetrahydrofolate amidohydrolase, EC 3.5.1.10
   H2O + 10-formyltetrahydrofolate(2-) <-> H(+) + formate + (6S)-5,6,7,8-tetrahydrofolate  (intracellular)
   Genes: BSUW23_06715

13. Formate:tetrahydrofolate ligase (ADP-forming), EC 3.5.4.9, 6.3.4.3
   ATP + formate + (6S)-5,6,7,8-tetrahydrofolate <-> 10-formyltetrahydrofolate(2-) + ADP + phosphate  (intracellular)
   Genes: BSUW23_01135 or BSUW23_03300 or BSUW23_03305

14. 5,10-Methenyltetrahydrofolate 5-hydrolase (decyclizing), EC 3.5.4.9, 6.3.4.3
   H2O + (6R)-5,10-methenyltetrahydrofolate <-> H(+) + 10-formyltetrahydrofolate(2-)  (intracellular)
   Genes: BSUW23_12035

15. 10-Formyltetrahydrofolate:L-methionyl-tRNA N-formyltransferase, EC 2.1.2.9
   (6S)-5,6,7,8-tetrahydrofolate + N-formylmethionyl-tRNA(fMet) <-> 10-formyltetrahydrofolate(2-) + Met-tRNA(Met)  (intracellular)
   Genes: BSUW23_08095

16. 5,6,7,8-tetrahydrofolate:NAD+ oxidoreductase, EC 1.5.1.3
   2 H(+) + 2 NADH(2-) + folate <-> (6S)-5,6,7,8-tetrahydrofolate + 2 NAD(+)  (intracellular)
   Genes: BSUW23_10670

17. 5,10-methylenetetrahydrofolate:NAD+ oxidoreductase, EC 1.5.1.15, 1.5.1.5
   (6R)-5,10-methylenetetrahydrofolate + NAD(+) <-> NADH(2-) + (6R)-5,10-methenyltetrahydrofolate  (intracellular)
   Genes: BSUW23_12035

18. 5-Formyltetrahydrofolate cyclo-ligase (ADP-forming), EC 6.3.3.2
   H(+) + ATP + 5-Formyltetrahydrofolate <-> H(+) + (6R)-5,10-methenyltetrahydrofolate + ADP + phosphate  (intracellular)
   Genes: BSUW23_12340

19. S-Aminomethyldihydrolipoylprotein:(6S)-tetrahydrofolate aminomethyltransferase (ammonia-forming), EC 2.1.2.10
   H2O + (6R)-5,10-methenyltetrahydrofolate <-> H(+) + 5-Formyltetrahydrofolate  (intracellular)
   Genes: BSUW23_12165

20. 5,6,7,8-tetrahydrofolate:NADP+ oxidoreductase, EC 1.5.1.3
   2 H(+) + 2 NADPH + folate <-> 2 NADP(+) + (6S)-5,6,7,8-tetrahydrofolate  (intracellular)
   Genes: BSUW23_10670

21. 5-Formiminotetrahydrofolate:L-glutamate N-formiminotransferase, EC 2.1.2.5, 4.3.1.4
   L-glutamate + 5-formimidoyltetrahydrofolate(2-) <-> N-formimidoyl-L-glutamate(1-) + (6S)-5,6,7,8-tetrahydrofolate  (intracellular)
   Genes: BSUW23_19650

22. 5-Methyltetrahydrofolate:L-homocysteine S-methyltransferase, EC 2.1.1.13, 2.1.1.14
   L-methionine zwitterion + (6S)-5,6,7,8-tetrahydrofolate <-> homocysteine zwitterion + 5-methyltetrahydrofolate(2-)  (intracellular)
   Genes: BSUW23_01225 or BSUW23_05580 or BSUW23_06760 or BSUW23_19315

23. 5,10-Methylenetetrahydrofolate:D-alanine 2-hydroxymethyltransferase, EC 2.1.2.7
   D-alanine zwitterion + (6R)-5,10-methylenetetrahydrofolate + H2O <-> 2-methylserine zwitterion + (6S)-5,6,7,8-tetrahydrofolate  (intracellular)
   Genes: BSUW23_12165 or BSUW23_18210

Genes: BSUW23_01135, BSUW23_03300, BSUW23_03305, BSUW23_09080, BSUW23_10675, BSUW23_18210, BSUW23_12165, BSUW23_06715, BSUW23_10670, BSUW23_12035, BSUW23_12340, BSUW23_08095, BSUW23_19650, BSUW23_01225, BSUW23_05580, BSUW23_06760, BSUW23_19315

Subsystem: One carbon pool by folate